One subsystem of 386585.154 (emmamglass/ProbioticsAndWomensHealth), a genome-scale metabolic model of Escherichia coli O157:H7 str. Sakai: 5 reactions and 10 genes.
The model file names no subsystems; reactions are grouped by the subsystem or pathway that their identifiers have in BiGG, VMH, KEGG or MetaCyc, so a group may be only a fragment of its pathway.
Gene identifiers with a prefix, such as kma:B9H00_06165, appear to be sequence matches in KEGG and can belong to other species.

- Succinyl-CoA + S-Citramalate ⇌ Succinate + L-Citramalyl-CoA in the cytosol. Succinyl-CoA:citramalate CoA-transferase (EC 2.8.3.7), encoded by kma:B9H00_06165 or tgl:HFZ77_15570 or svl:Strvi_4264.
- Itaconate + Succinyl-CoA ⇌ Itaconyl-CoA + Succinate in the cytosol. Succinyl-CoA:citramalate CoA-transferase (EC 2.8.3.20, 2.8.3.7), encoded by kma:B9H00_06165 or tgl:HFZ77_15570 or svl:Strvi_4264.
- ATP + CoA + Itaconate ⇌ ADP + Phosphate + Itaconyl-CoA in the cytosol. Itaconate--CoA ligase (ADP-forming) (EC 6.2.1.5), encoded by cma:Cmaq_1221 or eco:b0728 or mtt:Ftrac_1148 or eco:b0729.
- L-threo-3-Methylaspartate ⇌ L-Glutamate in the cytosol. L-threo-3-Methylaspartate carboxy-aminomethylmutase (EC 5.4.99.1), encoded by ecs:ECs0764 or ece:Z0893.
- L-threo-3-Methylaspartate → Mesaconate + NH3 in the cytosol. L-threo-3-Methylaspartate ammonia-lyase (EC 4.3.1.2), encoded by ece:Z0892.

Genes: kma:B9H00_06165, tgl:HFZ77_15570, svl:Strvi_4264, ecs:ECs0764, ece:Z0893, cma:Cmaq_1221, eco:b0728, mtt:Ftrac_1148, eco:b0729, ece:Z0892

Subsystem: C5-Branched dibasic acid metabolism